# Alanine, aspartate and glutamate metabolism - Cellulomonas sp. C5510
KEGG pathway celc00250
Organism: Cellulomonas sp. C5510 (Prokaryotes > Bacteria > Actinomycetota > Cellulomonas)
Derived from the reference map by orthology, which does not show that the pathway is active here.
Class: Metabolism > Amino acid metabolism

Reactions:
  Succinate semialdehyde => Succinate. Succinate semialdehyde + NAD+ + H2O <=> Succinate + NADH + H+ (R00713, EC 1.2.1.16). Catalysed by succinate-semialdehyde dehydrogenase / glutarate-semialdehyde dehydrogenase: K5O09_11720, K5O09_14585.
  Succinate semialdehyde => Succinate. Succinate semialdehyde + NADP+ + H2O <=> Succinate + NADPH + H+ (R00714, EC 1.2.1.16, 1.2.1.79). Catalysed by succinate-semialdehyde dehydrogenase / glutarate-semialdehyde dehydrogenase: K5O09_11720, K5O09_14585.
  L-Glutamate <=> Ammonia + 2-Oxoglutarate. L-Glutamate + NAD+ + H2O <=> 2-Oxoglutarate + Ammonia + NADH + H+ (R00243, EC 1.4.1.3). Catalysed by glutamate dehydrogenase (NAD(P)+): K5O09_13500.
  L-Glutamate <=> Ammonia + 2-Oxoglutarate. L-Glutamate + NADP+ + H2O <=> 2-Oxoglutarate + Ammonia + NADPH + H+ (R00248, EC 1.4.1.13, 1.4.1.3, 1.4.1.4). Catalysed by glutamate dehydrogenase (NAD(P)+): K5O09_13500; glutamate dehydrogenase (NADP+): gdhA (K5O09_12975); glutamate synthase (NADPH) large chain: gltB (K5O09_10445); glutamate synthase (NADPH) small chain: K5O09_10435, K5O09_10440.
  L-Glutamine + 2-Oxoglutarate => L-Glutamate. 2 L-Glutamate + NADP+ <=> L-Glutamine + 2-Oxoglutarate + NADPH + H+ (R00114, EC 1.4.1.13). Catalysed by glutamate synthase (NADPH) large chain: gltB; glutamate synthase (NADPH) small chain: K5O09_10435, K5O09_10440.
  L-Glutamate => L-Glutamine. ATP + L-Glutamate + Ammonia <=> ADP + Orthophosphate + L-Glutamine (R00253, EC 6.3.1.2). Catalysed by glutamine synthetase: K5O09_07585, glnA (K5O09_08335).
  L-Glutamine => Ammonia + L-Glutamate. L-Glutamine + H2O <=> L-Glutamate + Ammonia (R00256, EC 3.5.1.2, 6.3.5.5). Catalysed by carbamoyl-phosphate synthase large subunit: carB (K5O09_10045); carbamoyl-phosphate synthase small subunit: carA (K5O09_10050); phosphoribosylformylglycinamidine synthase subunit PurQ / glutaminase: purQ (K5O09_15990).
  L-Glutamine => Carbamoyl phosphate. 2 ATP + L-Glutamine + HCO3- + H2O <=> 2 ADP + Orthophosphate + L-Glutamate + Carbamoyl phosphate (R00575, EC 6.3.5.5). Catalysed by carbamoyl-phosphate synthase large subunit: carB; carbamoyl-phosphate synthase small subunit: carA.
  L-Glutamine => D-Glucosamine 6-phosphate. L-Glutamine + D-Fructose 6-phosphate <=> L-Glutamate + D-Glucosamine 6-phosphate (R00768, EC 2.6.1.16). Catalysed by glutamine---fructose-6-phosphate transaminase (isomerizing): glmS (K5O09_14715).
  L-Glutamine => 5-Phosphoribosylamine. 5-Phosphoribosylamine + Diphosphate + L-Glutamate <=> L-Glutamine + 5-Phospho-alpha-D-ribose 1-diphosphate + H2O (R01072, EC 2.4.2.14). Catalysed by amidophosphoribosyltransferase: purF (K5O09_15840).
  (S)-1-Pyrroline-5-carboxylate <=> L-Glutamate. (S)-1-Pyrroline-5-carboxylate + NAD+ + 2 H2O <=> L-Glutamate + NADH + H+ (R00707, EC 1.2.1.88). Catalysed by RHH-type transcriptional regulator, proline utilization regulon repressor / proline dehydrogenase / delta 1-pyrroline-5-carboxylate dehydrogenase: K5O09_13480.
  (S)-1-Pyrroline-5-carboxylate <=> L-Glutamate. (S)-1-Pyrroline-5-carboxylate + NADP+ + 2 H2O <=> L-Glutamate + NADPH + H+ (R00708, EC 1.2.1.88). Catalysed by RHH-type transcriptional regulator, proline utilization regulon repressor / proline dehydrogenase / delta 1-pyrroline-5-carboxylate dehydrogenase: K5O09_13480.
  Pyruvate => L-Alanine. L-Alanine + NAD+ + H2O <=> Pyruvate + Ammonia + NADH + H+ (R00396, EC 1.4.1.1). Catalysed by alanine dehydrogenase: ald (K5O09_08980).
  L-Aspartate <=> Oxaloacetate. L-Aspartate + 2-Oxoglutarate <=> Oxaloacetate + L-Glutamate (R00355, EC 2.6.1.1). Catalysed by aspartate aminotransferase: K5O09_01195, K5O09_02170.
  L-Aspartate => Oxaloacetate. L-Aspartate + H2O + Oxygen <=> Oxaloacetate + Ammonia + Hydrogen peroxide (R00357, EC 1.4.3.16). Catalysed by L-aspartate oxidase: K5O09_02325.
  L-Aspartate => N6-(1,2-Dicarboxyethyl)-AMP. GTP + IMP + L-Aspartate <=> GDP + Orthophosphate + N6-(1,2-Dicarboxyethyl)-AMP (R01135, EC 6.3.4.4). Catalysed by adenylosuccinate synthase: K5O09_16100.
  N6-(1,2-Dicarboxyethyl)-AMP => Fumarate. N6-(1,2-Dicarboxyethyl)-AMP <=> Fumarate + AMP (R01083, EC 4.3.2.2). Catalysed by adenylosuccinate lyase: purB (K5O09_17865).
  L-Aspartate => N-Carbamoyl-L-aspartate. Carbamoyl phosphate + L-Aspartate <=> Orthophosphate + N-Carbamoyl-L-aspartate (R01397, EC 2.1.3.2). Catalysed by aspartate carbamoyltransferase catalytic subunit: K5O09_10065.
  L-Aspartate => N-(L-Arginino)succinate. ATP + L-Citrulline + L-Aspartate <=> AMP + Diphosphate + N-(L-Arginino)succinate (R01954, EC 6.3.4.5). Catalysed by argininosuccinate synthase: K5O09_11135.
  N-(L-Arginino)succinate => Fumarate. N-(L-Arginino)succinate <=> Fumarate + L-Arginine (R01086, EC 4.3.2.1). Catalysed by argininosuccinate lyase: argH (K5O09_11130).
